AGORA2 Aeromonas dhakensis 277: Heme synthesis
Organism: Aeromonas dhakensis 277
9 reactions and 10 genes.

1. Ferrochelatase, Cytosol (FCLTc)
   Fe2+ + Protoporphyrin -> 2 proton + Protoheme  (cytosol)
   Genes: F883_RS0105650

2. Heme O synthase (HEMEOS), EC 2.5.1.-
   Farnesyl diphosphate + Water + Protoheme -> Heme O + Diphosphate  (cytosol)
   Genes: F883_RS0101210

3. glutamate-1-semialdehyde aminotransferase (G1SAT), EC 5.4.3.8
   L-Glutamate 1-semialdehyde <-> 5-Amino-4-oxopentanoate  (cytosol)
   Genes: F883_RS0112540

4. Porphobilinogen Synthase (PPBNGS), EC 4.2.1.24
   2 5-Amino-4-oxopentanoate -> 2 Water + proton + Porphobilinogen  (cytosol)
   Genes: F883_RS0120055

5. Hydroxymethylbilane Synthase (HMBS), EC 2.5.1.61, 4.3.1.8
   Water + 4 Porphobilinogen -> Hydroxymethylbilane + 4 Ammonium  (cytosol)
   Genes: F883_RS0110090

6. Uroporphyrinogen-Iii Synthase (UPP3S), EC 4.2.1.75
   Hydroxymethylbilane -> Water + Uroporphyrinogen III  (cytosol)
   Genes: F883_RS0110085 or (WP_017788065.1 or F883_RS0116290)

7. Uroporphyrinogen Decarboxylase (Uroporphyrinogen Iii) (UPPDC1), EC 4.1.1.37
   4 proton + Uroporphyrinogen III -> 4 Carbon dioxide + Coproporphyrinogen III  (cytosol)
   Genes: F883_RS0102355

8. Coproporphyrinogen Oxidase (O2 Required) (CPPPGO), EC 1.3.3.3
   Coproporphyrinogen III + 2 proton + O2 -> 2 Carbon dioxide + 2 Water + Protoporphyrinogen IX  (cytosol)
   Genes: F883_RS0121490

9. uroporphyrinogen decarboxylase (uroporphyrinogen I) (UPPDC2b), EC 4.1.1.37
   UroporphyrinogenI + 4 proton -> 4 Carbon dioxide + Coproporphyrinogen I  (cytosol)
   Genes: F883_RS0102355

Genes: F883_RS0121490, F883_RS0105650, F883_RS0112540, F883_RS0101210, F883_RS0110090, F883_RS0120055, F883_RS0110085, WP_017788065.1, F883_RS0116290, F883_RS0102355